UTP and CTP de novo biosynthesis in an organism or community that the file does not name
Subsystem of output_orthofinder_from_CFT073 (PaulineGHG/aucomana), a genome-scale metabolic model of an organism or community that the file does not name. It holds 3 reactions and 4 genes.

- ATP + UMP -> ADP + UDP in the cytosol. Cytidylate kinase, encoded by (SF0906) or (SF0161).
- UDP + ATP -> UTP + ADP in the cytosol. Nucleoside diphosphate kinase, encoded by SF2564.
- ATP + L-glutamine + UTP + H2O -> 2 H+ + ADP + phosphate + CTP + L-glutamate in the cytosol. CTP synthase, encoded by SF2795.